Cardiolipin Biosynthesis CL(10:0/i-15:0/16:0/20:0) (SMP0181389, PW183081)

Organism: Homo sapiens
Category: Metabolic

Summary
Cardiolipin (CL) is an important component of the inner mitochondrial membrane where it constitutes about 20% of the total lipid composition. It is essential for the optimal function of numerous enzymes that are involved in mitochondrial energy metabolism (Wikipedia). Cardiolipin biosynthesis occurs mainly in the mitochondria, but there also exists an alternative synthesis route for CDP-diacylglycerol that takes place in the endoplasmic reticulum. This second route may supplement this pathway. All membrane-localized enzymes are coloured dark green in the image. First, dihydroxyacetone phosphate (or glycerone phosphate) from glycolysis is used by the cytosolic enzyme glycerol-3-phosphate dehydrogenase [NAD(+)] to synthesize sn-glycerol 3-phosphate. Second, the mitochondrial outer membrane enzyme glycerol-3-phosphate acyltransferase esterifies an acyl-group to the sn-1 position of sn-glycerol 3-phosphate to form 1-acyl-sn-glycerol 3-phosphate (lysophosphatidic acid or LPA). Third, the enzyme 1-acyl-sn-glycerol-3-phosphate acyltransferase converts LPA into phosphatidic acid (PA or 1,2-diacyl-sn-glycerol 3-phosphate) by esterifying an acyl-group to the sn-2 position of the glycerol backbone. PA is then transferred to the inner mitochondrial membrane to continue cardiolipin synthesis. Fourth, magnesium-dependent phosphatidate cytidylyltransferase catalyzes the conversion of PA into CDP-diacylglycerol. Fifth, CDP-diacylglycerol--glycerol-3-phosphate 3-phosphatidyltransferase synthesizes phosphatidylglycerophosphate (PGP). Sixth, phosphatidylglycerophosphatase and protein-tyrosine phosphatase dephosphorylates PGP to form phosphatidylglycerol (PG). Last, cardiolipin synthase catalyzes the synthesis of cardiolipin by transferring a phosphatidyl group from a second CDP-diacylglycerol to PG. It requires a divalent metal cation cofactor.

Proteins
Glycerol-3-phosphate dehydrogenase [NAD(+)], cytoplasmic (GPD1, P21695); 1-Acyl-sn-glycerol-3-phosphate acyltransferase epsilon (AGPAT5, Q9NUQ2); Phosphatidate cytidylyltransferase 2 (CDS2, O95674); CDP-diacylglycerol--glycerol-3-phosphate 3-phosphatidyltransferase, mitochondrial (PGS1, Q32NB8); Phosphatidylglycerophosphatase and protein-tyrosine phosphatase 1 (PTPMT1, Q8WUK0); Cardiolipin synthase (CRLS1, Q9UJA2); Glycerol-3-phosphate acyltransferase

Genes in the diagram
GPAM

Metabolites
CDP-DG(16:0/20:0); Coenzyme A; Cytidine monophosphate; Cytidine triphosphate; Decanoyl-CoA; Dihydroxyacetone phosphate; Glycerol 3-phosphate; Hydrogen Ion; Isopentadecanoyl-CoA; LysoPA(10:0/0:0); NAD; NADH; PA(10:0/i-15:0); PG(16:0/16:0); Phosphate; Pyrophosphate; Water

Reactions among these elements
1. Dihydroxyacetone phosphate + NADH => Glycerol 3-phosphate + NAD; catalysed by Glycerol-3-phosphate dehydrogenase [NAD(+)], cytoplasmic (GPD1)
2. Decanoyl-CoA + Glycerol 3-phosphate => Coenzyme A + LysoPA(10:0/0:0); catalysed by Glycerol-3-phosphate acyltransferase (GPAM), glycerol-3-phosphate acyltransferase
3. LysoPA(10:0/0:0) + Isopentadecanoyl-CoA => Coenzyme A + PA(10:0/i-15:0); catalysed by 1-Acyl-sn-glycerol-3-phosphate acyltransferase epsilon

References
PMID 16678169, PMID 21173190, PMID 22409430, PMID 16460752, PMID 24549054, PMID 7772607, PMID 14702039, PMID 17974005